One subsystem of Model Exported from COBRA Toolbox (hongzhonglu/yeast_GEM_multi_omics_analysis), a genome-scale metabolic model of Saccharomyces cerevisiae S288C: 281 reactions and 19 genes (part 1 of 2).

reaction | equation | compartment | EC | gene rule | PMID
choline kinase | ATP + choline → ADP + choline phosphate + H+ | cytoplasm | - | CKI1 [YLR133W] | -
ethanolamine kinase | ATP + ethanolamine → ADP + H+ + O-phosphoethanolamine | cytoplasm | - | EKI1 [YDR147W] or CKI1 [YLR133W] | -
phosphoethanolamine cytidyltransferase | CTP + H+ + O-phosphoethanolamine → CDP-ethanolamine + diphosphate | cytoplasm | - | ECT1 [YGR007W] | -
acyl dhap reductase (16:0), ER membrane | H+ + NADPH + acylglycerone phosphate (16:0) → NADP(+) + 1-acyl-sn-glycerol 3-phosphate (16:0) | cytoplasm | - | AYR1 [YIL124W] | -
acyl dhap reductase (16:1), ER membrane | H+ + NADPH + acylglycerone phosphate (16:1) → NADP(+) + 1-acyl-sn-glycerol 3-phosphate (16:1) | cytoplasm | - | AYR1 [YIL124W] | -
acyl dhap reductase (18:0), ER membrane | H+ + NADPH + acylglycerone phosphate (18:0) → NADP(+) + 1-acyl-sn-glycerol 3-phosphate (18:0) | cytoplasm | - | AYR1 [YIL124W] | -
acyl dhap reductase (18:1), ER membrane | H+ + NADPH + acylglycerone phosphate (18:1) → NADP(+) + 1-acyl-sn-glycerol 3-phosphate (18:1) | cytoplasm | - | AYR1 [YIL124W] | -
acyl dhap reductase (16:0), lipid particle | H+ + acylglycerone phosphate (16:0) + NADPH → 1-acyl-sn-glycerol 3-phosphate (16:0) + NADP(+) | cytoplasm | - | AYR1 [YIL124W] | -
acyl dhap reductase (16:1), lipid particle | H+ + acylglycerone phosphate (16:1) + NADPH → 1-acyl-sn-glycerol 3-phosphate (16:1) + NADP(+) | cytoplasm | - | AYR1 [YIL124W] | -
acyl dhap reductase (18:0), lipid particle | H+ + acylglycerone phosphate (18:0) + NADPH → 1-acyl-sn-glycerol 3-phosphate (18:0) + NADP(+) | cytoplasm | - | AYR1 [YIL124W] | -
acyl dhap reductase (18:1), lipid particle | H+ + acylglycerone phosphate (18:1) + NADPH → 1-acyl-sn-glycerol 3-phosphate (18:1) + NADP(+) | cytoplasm | - | AYR1 [YIL124W] | -
CDP-diacylglycerol synthase (1-16:0, 2-16:1), ER membrane | H+ + phosphatidate (1-16:0, 2-16:1) + CTP ⇌ diphosphate + CDP-diacylglycerol (1-16:0, 2-16:1) | cytoplasm | - | CDS1 [YBR029C] | -
PS synthase (1-16:0, 2-16:1), ER membrane | CDP-diacylglycerol (1-16:0, 2-16:1) + L-serine → 2 H+ + CMP + phosphatidyl-L-serine (1-16:0, 2-16:1) | cytoplasm | - | CHO1 [YER026C] | -
CDP-diacylglycerol synthase (1-16:1, 2-16:1), ER membrane | H+ + phosphatidate (1-16:1, 2-16:1) + CTP ⇌ diphosphate + CDP-diacylglycerol (1-16:1, 2-16:1) | cytoplasm | - | CDS1 [YBR029C] | -
PS synthase (1-16:1, 2-16:1), ER membrane | CDP-diacylglycerol (1-16:1, 2-16:1) + L-serine → 2 H+ + CMP + phosphatidyl-L-serine (1-16:1, 2-16:1) | cytoplasm | - | CHO1 [YER026C] | -
CDP-diacylglycerol synthase (1-18:0, 2-16:1), ER membrane | H+ + phosphatidate (1-18:0, 2-16:1) + CTP ⇌ diphosphate + CDP-diacylglycerol (1-18:0, 2-16:1) | cytoplasm | - | CDS1 [YBR029C] | -
PS synthase (1-18:0, 2-16:1), ER membrane | CDP-diacylglycerol (1-18:0, 2-16:1) + L-serine → 2 H+ + CMP + phosphatidyl-L-serine (1-18:0, 2-16:1) | cytoplasm | - | CHO1 [YER026C] | -
CDP-diacylglycerol synthase (1-16:0, 2-18:1), ER membrane | H+ + phosphatidate (1-16:0, 2-18:1) + CTP ⇌ diphosphate + CDP-diacylglycerol (1-16:0, 2-18:1) | cytoplasm | - | CDS1 [YBR029C] | -
PS synthase (1-16:0, 2-18:1), ER membrane | CDP-diacylglycerol (1-16:0, 2-18:1) + L-serine → 2 H+ + CMP + phosphatidyl-L-serine (1-16:0, 2-18:1) | cytoplasm | - | CHO1 [YER026C] | -
CDP-diacylglycerol synthase (1-16:1, 2-18:1), ER membrane | H+ + phosphatidate (1-16:1, 2-18:1) + CTP ⇌ diphosphate + CDP-diacylglycerol (1-16:1, 2-18:1) | cytoplasm | - | CDS1 [YBR029C] | -
PS synthase (1-16:1, 2-18:1), ER membrane | CDP-diacylglycerol (1-16:1, 2-18:1) + L-serine → 2 H+ + CMP + phosphatidyl-L-serine (1-16:1, 2-18:1) | cytoplasm | - | CHO1 [YER026C] | -
CDP-diacylglycerol synthase (1-18:0, 2-18:1), ER membrane | H+ + phosphatidate (1-18:0, 2-18:1) + CTP ⇌ diphosphate + CDP-diacylglycerol (1-18:0, 2-18:1) | cytoplasm | - | CDS1 [YBR029C] | -
PS decarboxylase (1-16:0, 2-16:1), mitochondrial membrane | phosphatidyl-L-serine (1-16:0, 2-16:1) → CO2 + phosphatidylethanolamine (1-16:0, 2-16:1) | cytoplasm | - | PSD1 [YNL169C] | -
PS decarboxylase (1-16:1, 2-16:1), mitochondrial membrane | phosphatidyl-L-serine (1-16:1, 2-16:1) → CO2 + phosphatidylethanolamine (1-16:1, 2-16:1) | cytoplasm | - | PSD1 [YNL169C] | -
PS decarboxylase (1-18:0, 2-16:1), mitochondrial membrane | phosphatidyl-L-serine (1-18:0, 2-16:1) → CO2 + phosphatidylethanolamine (1-18:0, 2-16:1) | cytoplasm | - | PSD1 [YNL169C] | -
PS decarboxylase (1-18:1, 2-16:1), mitochondrial membrane | phosphatidyl-L-serine (1-18:1, 2-16:1) → CO2 + phosphatidylethanolamine (1-18:1, 2-16:1) | cytoplasm | - | PSD1 [YNL169C] | -
PS decarboxylase (1-16:0, 2-18:1), mitochondrial membrane | phosphatidyl-L-serine (1-16:0, 2-18:1) → CO2 + phosphatidylethanolamine (1-16:0, 2-18:1) | cytoplasm | - | PSD1 [YNL169C] | -
PS decarboxylase (1-16:1, 2-18:1), mitochondrial membrane | phosphatidyl-L-serine (1-16:1, 2-18:1) → CO2 + phosphatidylethanolamine (1-16:1, 2-18:1) | cytoplasm | - | PSD1 [YNL169C] | -
PS decarboxylase (1-18:0, 2-18:1), mitochondrial membrane | phosphatidyl-L-serine (1-18:0, 2-18:1) → CO2 + phosphatidylethanolamine (1-18:0, 2-18:1) | cytoplasm | - | PSD1 [YNL169C] | -
PS decarboxylase (1-18:1, 2-18:1), mitochondrial membrane | phosphatidyl-L-serine (1-18:1, 2-18:1) → CO2 + phosphatidylethanolamine (1-18:1, 2-18:1) | cytoplasm | - | PSD1 [YNL169C] | -
PE methyltransferase (1-16:0, 2-16:1), ER membrane | phosphatidylethanolamine (1-16:0, 2-16:1) + S-adenosyl-L-methionine → H+ + S-adenosyl-L-homocysteine + phosphatidyl-N-methylethanolamine (1-16:0, 2-16:1) | cytoplasm | - | CHO2 [YGR157W] or OPI3 [YJR073C] | -
phosphatidyl-N-methylethanolamine methyltransferase (1-16:0, 2-16:1), ER membrane | S-adenosyl-L-methionine + phosphatidyl-N-methylethanolamine (1-16:0, 2-16:1) → H+ + S-adenosyl-L-homocysteine + phosphatidyl-N,N-dimethylethanolamine (1-16:0, 2-16:1) | cytoplasm | - | OPI3 [YJR073C] | -
phosphatidyl-N,N-dimethylethanolamine methyltransferase (1-16:0, 2-16:1), ER membrane | S-adenosyl-L-methionine + phosphatidyl-N,N-dimethylethanolamine (1-16:0, 2-16:1) → H+ + S-adenosyl-L-homocysteine + phosphatidylcholine (1-16:0, 2-16:1) | cytoplasm | - | OPI3 [YJR073C] | -
PC phospholipase B (1-16:0, 2-16:1), ER membrane | H2O + phosphatidylcholine (1-16:0, 2-16:1) → H+ + palmitoleate + 1-acylglycerophosphocholine (16:0) | cytoplasm | - | NTE1 [YML059C] | -
LPC phospholipase B (16:0), ER membrane | H2O + 1-acylglycerophosphocholine (16:0) → H+ + palmitate + sn-glycero-3-phosphocholine | cytoplasm | - | NTE1 [YML059C] | -
PE methyltransferase (1-16:1, 2-16:1), ER membrane | S-adenosyl-L-methionine + phosphatidylethanolamine (1-16:1, 2-16:1) → H+ + S-adenosyl-L-homocysteine + phosphatidyl-N-methylethanolamine (1-16:1, 2-16:1) | cytoplasm | - | CHO2 [YGR157W] or OPI3 [YJR073C] | -
phosphatidyl-N-methylethanolamine methyltransferase (1-16:1, 2-16:1), ER membrane | S-adenosyl-L-methionine + phosphatidyl-N-methylethanolamine (1-16:1, 2-16:1) → H+ + S-adenosyl-L-homocysteine + phosphatidyl-N,N-dimethylethanolamine (1-16:1, 2-16:1) | cytoplasm | - | OPI3 [YJR073C] | -
phosphatidyl-N,N-dimethylethanolamine methyltransferase (1-16:1, 2-16:1), ER membrane | S-adenosyl-L-methionine + phosphatidyl-N,N-dimethylethanolamine (1-16:1, 2-16:1) → H+ + S-adenosyl-L-homocysteine + phosphatidylcholine (1-16:1, 2-16:1) | cytoplasm | - | OPI3 [YJR073C] | -
PC phospholipase B (1-16:1, 2-16:1), ER membrane | H2O + phosphatidylcholine (1-16:1, 2-16:1) → H+ + palmitoleate + 1-acylglycerophosphocholine (16:1) | cytoplasm | - | NTE1 [YML059C] | -
LPC phospholipase B (16:1), ER membrane | H2O + 1-acylglycerophosphocholine (16:1) → H+ + palmitoleate + sn-glycero-3-phosphocholine | cytoplasm | - | NTE1 [YML059C] | -
PE methyltransferase (1-18:0, 2-16:1), ER membrane | S-adenosyl-L-methionine + phosphatidylethanolamine (1-18:0, 2-16:1) → H+ + S-adenosyl-L-homocysteine + phosphatidyl-N-methylethanolamine (1-18:0, 2-16:1) | cytoplasm | - | CHO2 [YGR157W] or OPI3 [YJR073C] | -
phosphatidyl-N-methylethanolamine methyltransferase (1-18:0, 2-16:1), ER membrane | S-adenosyl-L-methionine + phosphatidyl-N-methylethanolamine (1-18:0, 2-16:1) → H+ + S-adenosyl-L-homocysteine + phosphatidyl-N,N-dimethylethanolamine (1-18:0, 2-16:1) | cytoplasm | - | OPI3 [YJR073C] | -
phosphatidyl-N,N-dimethylethanolamine methyltransferase (1-18:0, 2-16:1), ER membrane | S-adenosyl-L-methionine + phosphatidyl-N,N-dimethylethanolamine (1-18:0, 2-16:1) → H+ + S-adenosyl-L-homocysteine + phosphatidylcholine (1-18:0, 2-16:1) | cytoplasm | - | OPI3 [YJR073C] | -
PC phospholipase B (1-18:0, 2-16:1), ER membrane | H2O + phosphatidylcholine (1-18:0, 2-16:1) → H+ + palmitoleate + 1-acylglycerophosphocholine (18:0) | cytoplasm | - | NTE1 [YML059C] | -
LPC phospholipase B (18:0), ER membrane | H2O + 1-acylglycerophosphocholine (18:0) → H+ + stearate + sn-glycero-3-phosphocholine | cytoplasm | - | NTE1 [YML059C] | -
PE methyltransferase (1-18:1, 2-16:1), ER membrane | S-adenosyl-L-methionine + phosphatidylethanolamine (1-18:1, 2-16:1) → H+ + S-adenosyl-L-homocysteine + phosphatidyl-N-methylethanolamine (1-18:1, 2-16:1) | cytoplasm | - | CHO2 [YGR157W] or OPI3 [YJR073C] | -
PE methyltransferase (1-16:0, 2-18:1), ER membrane | S-adenosyl-L-methionine + phosphatidylethanolamine (1-16:0, 2-18:1) → H+ + S-adenosyl-L-homocysteine + phosphatidyl-N-methylethanolamine (1-16:0, 2-18:1) | cytoplasm | - | CHO2 [YGR157W] or OPI3 [YJR073C] | -
phosphatidyl-N-methylethanolamine methyltransferase (1-16:0, 2-18:1), ER membrane | S-adenosyl-L-methionine + phosphatidyl-N-methylethanolamine (1-16:0, 2-18:1) → H+ + S-adenosyl-L-homocysteine + phosphatidyl-N,N-dimethylethanolamine (1-16:0, 2-18:1) | cytoplasm | - | OPI3 [YJR073C] | -
phosphatidyl-N,N-dimethylethanolamine methyltransferase (1-16:0, 2-18:1), ER membrane | S-adenosyl-L-methionine + phosphatidyl-N,N-dimethylethanolamine (1-16:0, 2-18:1) → H+ + S-adenosyl-L-homocysteine + phosphatidylcholine (1-16:0, 2-18:1) | cytoplasm | - | OPI3 [YJR073C] | -
PC phospholipase B (1-16:0, 2-18:1), ER membrane | H2O + phosphatidylcholine (1-16:0, 2-18:1) → H+ + oleate + 1-acylglycerophosphocholine (16:0) | cytoplasm | - | NTE1 [YML059C] | -
PE methyltransferase (1-16:1, 2-18:1), ER membrane | S-adenosyl-L-methionine + phosphatidylethanolamine (1-16:1, 2-18:1) → H+ + S-adenosyl-L-homocysteine + phosphatidyl-N-methylethanolamine (1-16:1, 2-18:1) | cytoplasm | - | CHO2 [YGR157W] or OPI3 [YJR073C] | -
phosphatidyl-N-methylethanolamine methyltransferase (1-16:1, 2-18:1), ER membrane | S-adenosyl-L-methionine + phosphatidyl-N-methylethanolamine (1-16:1, 2-18:1) → H+ + S-adenosyl-L-homocysteine + phosphatidyl-N,N-dimethylethanolamine (1-16:1, 2-18:1) | cytoplasm | - | OPI3 [YJR073C] | -
phosphatidyl-N,N-dimethylethanolamine methyltransferase (1-16:1, 2-18:1), ER membrane | S-adenosyl-L-methionine + phosphatidyl-N,N-dimethylethanolamine (1-16:1, 2-18:1) → H+ + S-adenosyl-L-homocysteine + phosphatidylcholine (1-16:1, 2-18:1) | cytoplasm | - | OPI3 [YJR073C] | -
PC phospholipase B (1-16:1, 2-18:1), ER membrane | H2O + phosphatidylcholine (1-16:1, 2-18:1) → H+ + oleate + 1-acylglycerophosphocholine (16:1) | cytoplasm | - | NTE1 [YML059C] | -
PE methyltransferase (1-18:0, 2-18:1), ER membrane | S-adenosyl-L-methionine + phosphatidylethanolamine (1-18:0, 2-18:1) → H+ + S-adenosyl-L-homocysteine + phosphatidyl-N-methylethanolamine (1-18:0, 2-18:1) | cytoplasm | - | CHO2 [YGR157W] or OPI3 [YJR073C] | -
PE methyltransferase (1-18:1, 2-18:1), ER membrane | S-adenosyl-L-methionine + phosphatidylethanolamine (1-18:1, 2-18:1) → H+ + S-adenosyl-L-homocysteine + phosphatidyl-N-methylethanolamine (1-18:1, 2-18:1) | cytoplasm | - | CHO2 [YGR157W] or OPI3 [YJR073C] | -
cholinephosphotransferase (1-16:0, 2-18:1), ER membrane | diglyceride (1-16:0, 2-18:1) + CDP-choline → H+ + CMP + phosphatidylcholine (1-16:0, 2-18:1) | cytoplasm | - | EPT1 [YHR123W] or CPT1 [YNL130C] | -
PC phospholipase B (1-18:1, 2-16:1), ER membrane | H2O + phosphatidylcholine (1-18:1, 2-16:1) → H+ + palmitoleate + 1-acylglycerophosphocholine (18:1) | cytoplasm | - | NTE1 [YML059C] | -
LPC phospholipase B (18:1), ER membrane | H2O + 1-acylglycerophosphocholine (18:1) → H+ + oleate + sn-glycero-3-phosphocholine | cytoplasm | - | NTE1 [YML059C] | -
PC phospholipase B (1-18:0, 2-18:1), ER membrane | H2O + phosphatidylcholine (1-18:0, 2-18:1) → H+ + oleate + 1-acylglycerophosphocholine (18:0) | cytoplasm | - | NTE1 [YML059C] | -
PC phospholipase B (1-18:1, 2-18:1), ER membrane | H2O + phosphatidylcholine (1-18:1, 2-18:1) → H+ + oleate + 1-acylglycerophosphocholine (18:1) | cytoplasm | - | NTE1 [YML059C] | -
PI phospholipase B (1-18:1, 2-16:1), cell envelope | 1-phosphatidyl-1D-myo-inositol (1-18:1, 2-16:1) + H2O → H+ + palmitoleate + 1-acylglycerophosphoinositol (18:1) | cytoplasm | - | PLB3 [YOL011W] | -
PI phospholipase B (1-18:0, 2-18:1), cell envelope | 1-phosphatidyl-1D-myo-inositol (1-18:0, 2-18:1) + H2O → H+ + oleate + 1-acylglycerophosphoinositol (18:0) | cytoplasm | - | PLB3 [YOL011W] | -
LPI phospholipase B (18:0), cell envelope | H2O + 1-acylglycerophosphoinositol (18:0) → 2 H+ + stearate + 1-(sn-glycero-3-phospho)-1D-myo-inositol | cytoplasm | - | PLB3 [YOL011W] | -
PC phospholipase D (1-16:0, 2-18:1), cell envelope | H+ + H2O + phosphatidylcholine (1-16:0, 2-18:1) → choline + phosphatidate (1-16:0, 2-18:1) | cytoplasm | - | SPO14 [YKR031C] | -
PC phospholipase D (1-16:1, 2-18:1), cell envelope | H+ + H2O + phosphatidylcholine (1-16:1, 2-18:1) → choline + phosphatidate (1-16:1, 2-18:1) | cytoplasm | - | SPO14 [YKR031C] | -
PC phospholipase D (1-18:0, 2-18:1), cell envelope | H+ + H2O + phosphatidylcholine (1-18:0, 2-18:1) → choline + phosphatidate (1-18:0, 2-18:1) | cytoplasm | - | SPO14 [YKR031C] | -
phosphatidylglycerolphosphate synthase (1-16:0, 2-16:1), mitochondrial membrane | CDP-diacylglycerol (1-16:0, 2-16:1) + glycerol 3-phosphate → CMP + 3-(3-sn-phosphatidyl)-sn-glycerol 1-phosphate (1-16:0, 2-16:1) | cytoplasm | - | PGS1 [YCL004W] | -
PGP phosphatase (1-16:0, 2-16:1), mitochondrial membrane | 3-(3-sn-phosphatidyl)-sn-glycerol 1-phosphate (1-16:0, 2-16:1) + H2O → 2 H+ + phosphatidylglycerol (1-16:0, 2-16:1) + phosphate | cytoplasm | - | GEP4 [YHR100C] | -
phosphatidylglycerolphosphate synthase (1-16:1, 2-16:1), mitochondrial membrane | CDP-diacylglycerol (1-16:1, 2-16:1) + glycerol 3-phosphate → CMP + 3-(3-sn-phosphatidyl)-sn-glycerol 1-phosphate (1-16:1, 2-16:1) | cytoplasm | - | PGS1 [YCL004W] | -
PGP phosphatase (1-16:1, 2-16:1), mitochondrial membrane | 3-(3-sn-phosphatidyl)-sn-glycerol 1-phosphate (1-16:1, 2-16:1) + H2O → 2 H+ + phosphate + phosphatidylglycerol (1-16:1, 2-16:1) | cytoplasm | - | GEP4 [YHR100C] | -
phosphatidylglycerolphosphate synthase (1-18:0, 2-16:1), mitochondrial membrane | CDP-diacylglycerol (1-18:0, 2-16:1) + glycerol 3-phosphate → CMP + 3-(3-sn-phosphatidyl)-sn-glycerol 1-phosphate (1-18:0, 2-16:1) | cytoplasm | - | PGS1 [YCL004W] | -
PGP phosphatase (1-18:0, 2-16:1), mitochondrial membrane | 3-(3-sn-phosphatidyl)-sn-glycerol 1-phosphate (1-18:0, 2-16:1) + H2O → 2 H+ + phosphate + phosphatidylglycerol (1-18:0, 2-16:1) | cytoplasm | - | GEP4 [YHR100C] | -
PG phospholipase C (1-18:0, 2-16:1), mitochondrial membrane | H2O + phosphatidylglycerol (1-18:0, 2-16:1) → 2 H+ + glycerol 3-phosphate + diglyceride (1-18:0, 2-16:1) | cytoplasm | - | PGC1 [YPL206C] | -
phosphatidylglycerolphosphate synthase (1-18:1, 2-16:1), mitochondrial membrane | CDP-diacylglycerol (1-18:1, 2-16:1) + glycerol 3-phosphate → CMP + 3-(3-sn-phosphatidyl)-sn-glycerol 1-phosphate (1-18:1, 2-16:1) | cytoplasm | - | PGS1 [YCL004W] | -
PGP phosphatase (1-18:1, 2-16:1), mitochondrial membrane | 3-(3-sn-phosphatidyl)-sn-glycerol 1-phosphate (1-18:1, 2-16:1) + H2O → 2 H+ + phosphate + phosphatidylglycerol (1-18:1, 2-16:1) | cytoplasm | - | GEP4 [YHR100C] | -
phosphatidylglycerolphosphate synthase (1-16:0, 2-18:1), mitochondrial membrane | CDP-diacylglycerol (1-16:0, 2-18:1) + glycerol 3-phosphate → CMP + 3-(3-sn-phosphatidyl)-sn-glycerol 1-phosphate (1-16:0, 2-18:1) | cytoplasm | - | PGS1 [YCL004W] | -
PGP phosphatase (1-16:0, 2-18:1), mitochondrial membrane | 3-(3-sn-phosphatidyl)-sn-glycerol 1-phosphate (1-16:0, 2-18:1) + H2O → 2 H+ + phosphate + phosphatidylglycerol (1-16:0, 2-18:1) | cytoplasm | - | GEP4 [YHR100C] | -
phosphatidylglycerolphosphate synthase (1-16:1, 2-18:1), mitochondrial membrane | CDP-diacylglycerol (1-16:1, 2-18:1) + glycerol 3-phosphate → CMP + 3-(3-sn-phosphatidyl)-sn-glycerol 1-phosphate (1-16:1, 2-18:1) | cytoplasm | - | PGS1 [YCL004W] | -
PGP phosphatase (1-16:1, 2-18:1), mitochondrial membrane | 3-(3-sn-phosphatidyl)-sn-glycerol 1-phosphate (1-16:1, 2-18:1) + H2O → 2 H+ + phosphate + phosphatidylglycerol (1-16:1, 2-18:1) | cytoplasm | - | GEP4 [YHR100C] | -
CL (1-16:1, 2-16:1, 3-16:0, 4-18:1) phospholipase (3-position), mitochondrial membrane | H2O + cardiolipin (1-16:1, 2-16:1, 3-16:0, 4-18:1) → H+ + palmitate + monolysocardiolipin (1-16:1, 2-16:1, 4-18:1) | cytoplasm | - | CLD1 [YGR110W] | -
MLCL (1-16:1, 2-16:1, 4-18:1):PC (1-16:0, 2-16:1) acyltransferase, mitochondrial membrane | monolysocardiolipin (1-16:1, 2-16:1, 4-18:1) + phosphatidylcholine (1-16:0, 2-16:1) ⇌ cardiolipin (1-16:1, 2-16:1, 3-16:1, 4-18:1) + 1-acylglycerophosphocholine (16:0) | cytoplasm | - | TAZ1 [YPR140W] | -
MLCL (2-16:1, 3-16:1, 4-18:1):PC (1-16:0, 2-16:1) acyltransferase, mitochondrial membrane | monolysocardiolipin (2-16:1, 3-16:1, 4-18:1) + phosphatidylcholine (1-16:0, 2-16:1) ⇌ cardiolipin (1-16:1, 2-16:1, 3-16:1, 4-18:1) + 1-acylglycerophosphocholine (16:0) | cytoplasm | - | TAZ1 [YPR140W] | -
MLCL (2-16:1, 3-16:1, 4-18:1):PC (1-16:1, 2-16:1) acyltransferase, mitochondrial membrane | monolysocardiolipin (2-16:1, 3-16:1, 4-18:1) + phosphatidylcholine (1-16:1, 2-16:1) ⇌ cardiolipin (1-16:1, 2-16:1, 3-16:1, 4-18:1) + 1-acylglycerophosphocholine (16:1) | cytoplasm | - | TAZ1 [YPR140W] | -
MLCL (2-16:1, 3-16:1, 4-18:1):PC (1-18:0, 2-16:1) acyltransferase, mitochondrial membrane | monolysocardiolipin (2-16:1, 3-16:1, 4-18:1) + phosphatidylcholine (1-18:0, 2-16:1) ⇌ cardiolipin (1-16:1, 2-16:1, 3-16:1, 4-18:1) + 1-acylglycerophosphocholine (18:0) | cytoplasm | - | TAZ1 [YPR140W] | -
MLCL (2-16:1, 3-16:1, 4-18:1):PC (1-18:1, 2-16:1) acyltransferase, mitochondrial membrane | monolysocardiolipin (2-16:1, 3-16:1, 4-18:1) + phosphatidylcholine (1-18:1, 2-16:1) ⇌ cardiolipin (1-16:1, 2-16:1, 3-16:1, 4-18:1) + 1-acylglycerophosphocholine (18:1) | cytoplasm | - | TAZ1 [YPR140W] | -
MLCL (1-16:1, 2-16:1, 4-18:1):PC (1-16:1, 2-16:1) acyltransferase, mitochondrial membrane | monolysocardiolipin (1-16:1, 2-16:1, 4-18:1) + phosphatidylcholine (1-16:1, 2-16:1) ⇌ cardiolipin (1-16:1, 2-16:1, 3-16:1, 4-18:1) + 1-acylglycerophosphocholine (16:1) | cytoplasm | - | TAZ1 [YPR140W] | -
MLCL (1-16:1, 2-16:1, 4-18:1):PC (1-18:0, 2-16:1) acyltransferase, mitochondrial membrane | monolysocardiolipin (1-16:1, 2-16:1, 4-18:1) + phosphatidylcholine (1-18:0, 2-16:1) ⇌ cardiolipin (1-16:1, 2-16:1, 3-16:1, 4-18:1) + 1-acylglycerophosphocholine (18:0) | cytoplasm | - | TAZ1 [YPR140W] | -
MLCL (1-16:1, 2-16:1, 4-18:1):PC (1-18:1, 2-16:1) acyltransferase, mitochondrial membrane | monolysocardiolipin (1-16:1, 2-16:1, 4-18:1) + phosphatidylcholine (1-18:1, 2-16:1) ⇌ cardiolipin (1-16:1, 2-16:1, 3-16:1, 4-18:1) + 1-acylglycerophosphocholine (18:1) | cytoplasm | - | TAZ1 [YPR140W] | -
MLCL (2-16:1, 3-16:0, 4-16:1):PC (1-18:1, 2-16:1) acyltransferase, mitochondrial membrane | monolysocardiolipin (2-16:1, 3-16:0, 4-16:1) + phosphatidylcholine (1-18:1, 2-16:1) ⇌ cardiolipin (1-16:1, 2-16:1, 3-16:0, 4-16:1) + 1-acylglycerophosphocholine (18:1) | cytoplasm | - | TAZ1 [YPR140W] | -
MLCL (2-16:1, 3-16:0, 4-16:1):PC (1-16:0, 2-16:1) acyltransferase, mitochondrial membrane | monolysocardiolipin (2-16:1, 3-16:0, 4-16:1) + phosphatidylcholine (1-16:0, 2-16:1) ⇌ cardiolipin (1-16:1, 2-16:1, 3-16:0, 4-16:1) + 1-acylglycerophosphocholine (16:0) | cytoplasm | - | TAZ1 [YPR140W] | -
MLCL (2-16:1, 3-16:0, 4-16:1):PC (1-16:1, 2-16:1) acyltransferase, mitochondrial membrane | monolysocardiolipin (2-16:1, 3-16:0, 4-16:1) + phosphatidylcholine (1-16:1, 2-16:1) ⇌ cardiolipin (1-16:1, 2-16:1, 3-16:0, 4-16:1) + 1-acylglycerophosphocholine (16:1) | cytoplasm | - | TAZ1 [YPR140W] | -
MLCL (2-16:1, 3-16:0, 4-16:1):PC (1-18:0, 2-16:1) acyltransferase, mitochondrial membrane | monolysocardiolipin (2-16:1, 3-16:0, 4-16:1) + phosphatidylcholine (1-18:0, 2-16:1) ⇌ cardiolipin (1-16:1, 2-16:1, 3-16:0, 4-16:1) + 1-acylglycerophosphocholine (18:0) | cytoplasm | - | TAZ1 [YPR140W] | -
MLCL (2-16:1, 3-16:0, 4-16:1):PC (1-18:0, 2-18:1) acyltransferase, mitochondrial membrane | monolysocardiolipin (2-16:1, 3-16:0, 4-16:1) + phosphatidylcholine (1-18:0, 2-18:1) ⇌ cardiolipin (1-18:1, 2-16:1, 3-16:0, 4-16:1) + 1-acylglycerophosphocholine (18:0) | cytoplasm | - | TAZ1 [YPR140W] | -
MLCL (2-16:1, 3-16:0, 4-16:1):PC (1-16:0, 2-18:1) acyltransferase, mitochondrial membrane | monolysocardiolipin (2-16:1, 3-16:0, 4-16:1) + phosphatidylcholine (1-16:0, 2-18:1) ⇌ cardiolipin (1-18:1, 2-16:1, 3-16:0, 4-16:1) + 1-acylglycerophosphocholine (16:0) | cytoplasm | - | TAZ1 [YPR140W] | -
MLCL (2-16:1, 3-16:0, 4-16:1):PC (1-16:1, 2-18:1) acyltransferase, mitochondrial membrane | monolysocardiolipin (2-16:1, 3-16:0, 4-16:1) + phosphatidylcholine (1-16:1, 2-18:1) ⇌ cardiolipin (1-18:1, 2-16:1, 3-16:0, 4-16:1) + 1-acylglycerophosphocholine (16:1) | cytoplasm | - | TAZ1 [YPR140W] | -
MLCL (2-16:1, 3-16:0, 4-16:1):PC (1-18:1, 2-18:1) acyltransferase, mitochondrial membrane | monolysocardiolipin (2-16:1, 3-16:0, 4-16:1) + phosphatidylcholine (1-18:1, 2-18:1) ⇌ cardiolipin (1-18:1, 2-16:1, 3-16:0, 4-16:1) + 1-acylglycerophosphocholine (18:1) | cytoplasm | - | TAZ1 [YPR140W] | -
MLCL (2-16:1, 3-16:1, 4-16:1):PC (1-18:1, 2-16:1) acyltransferase, mitochondrial membrane | monolysocardiolipin (2-16:1, 3-16:1, 4-16:1) + phosphatidylcholine (1-18:1, 2-16:1) ⇌ cardiolipin (1-16:1, 2-16:1, 3-16:1, 4-16:1) + 1-acylglycerophosphocholine (18:1) | cytoplasm | - | TAZ1 [YPR140W] | -
MLCL (2-16:1, 3-16:1, 4-16:1):PC (1-16:0, 2-16:1) acyltransferase, mitochondrial membrane | monolysocardiolipin (2-16:1, 3-16:1, 4-16:1) + phosphatidylcholine (1-16:0, 2-16:1) ⇌ cardiolipin (1-16:1, 2-16:1, 3-16:1, 4-16:1) + 1-acylglycerophosphocholine (16:0) | cytoplasm | - | TAZ1 [YPR140W] | -
MLCL (2-16:1, 3-16:1, 4-16:1):PC (1-16:1, 2-16:1) acyltransferase, mitochondrial membrane | monolysocardiolipin (2-16:1, 3-16:1, 4-16:1) + phosphatidylcholine (1-16:1, 2-16:1) ⇌ cardiolipin (1-16:1, 2-16:1, 3-16:1, 4-16:1) + 1-acylglycerophosphocholine (16:1) | cytoplasm | - | TAZ1 [YPR140W] | -
MLCL (2-16:1, 3-16:1, 4-16:1):PC (1-18:0, 2-16:1) acyltransferase, mitochondrial membrane | monolysocardiolipin (2-16:1, 3-16:1, 4-16:1) + phosphatidylcholine (1-18:0, 2-16:1) ⇌ cardiolipin (1-16:1, 2-16:1, 3-16:1, 4-16:1) + 1-acylglycerophosphocholine (18:0) | cytoplasm | - | TAZ1 [YPR140W] | -
MLCL (1-16:1, 2-16:1, 4-16:1):PC (1-16:0, 2-16:1) acyltransferase, mitochondrial membrane | monolysocardiolipin (1-16:1, 2-16:1, 4-16:1) + phosphatidylcholine (1-16:0, 2-16:1) ⇌ cardiolipin (1-16:1, 2-16:1, 3-16:1, 4-16:1) + 1-acylglycerophosphocholine (16:0) | cytoplasm | - | TAZ1 [YPR140W] | -
MLCL (1-16:1, 2-16:1, 4-16:1):PC (1-16:1, 2-16:1) acyltransferase, mitochondrial membrane | monolysocardiolipin (1-16:1, 2-16:1, 4-16:1) + phosphatidylcholine (1-16:1, 2-16:1) ⇌ cardiolipin (1-16:1, 2-16:1, 3-16:1, 4-16:1) + 1-acylglycerophosphocholine (16:1) | cytoplasm | - | TAZ1 [YPR140W] | -
MLCL (1-16:1, 2-16:1, 4-16:1):PC (1-18:0, 2-16:1) acyltransferase, mitochondrial membrane | monolysocardiolipin (1-16:1, 2-16:1, 4-16:1) + phosphatidylcholine (1-18:0, 2-16:1) ⇌ cardiolipin (1-16:1, 2-16:1, 3-16:1, 4-16:1) + 1-acylglycerophosphocholine (18:0) | cytoplasm | - | TAZ1 [YPR140W] | -
MLCL (1-16:1, 2-16:1, 4-16:1):PC (1-18:1, 2-16:1) acyltransferase, mitochondrial membrane | monolysocardiolipin (1-16:1, 2-16:1, 4-16:1) + phosphatidylcholine (1-18:1, 2-16:1) ⇌ cardiolipin (1-16:1, 2-16:1, 3-16:1, 4-16:1) + 1-acylglycerophosphocholine (18:1) | cytoplasm | - | TAZ1 [YPR140W] | -
MLCL (2-16:1, 3-16:1, 4-16:1):PC (1-18:1, 2-18:1) acyltransferase, mitochondrial membrane | monolysocardiolipin (2-16:1, 3-16:1, 4-16:1) + phosphatidylcholine (1-18:1, 2-18:1) ⇌ cardiolipin (1-18:1, 2-16:1, 3-16:1, 4-16:1) + 1-acylglycerophosphocholine (18:1) | cytoplasm | - | TAZ1 [YPR140W] | -
MLCL (2-16:1, 3-16:1, 4-16:1):PC (1-16:0, 2-18:1) acyltransferase, mitochondrial membrane | monolysocardiolipin (2-16:1, 3-16:1, 4-16:1) + phosphatidylcholine (1-16:0, 2-18:1) ⇌ cardiolipin (1-18:1, 2-16:1, 3-16:1, 4-16:1) + 1-acylglycerophosphocholine (16:0) | cytoplasm | - | TAZ1 [YPR140W] | -
MLCL (2-16:1, 3-16:1, 4-16:1):PC (1-16:1, 2-18:1) acyltransferase, mitochondrial membrane | monolysocardiolipin (2-16:1, 3-16:1, 4-16:1) + phosphatidylcholine (1-16:1, 2-18:1) ⇌ cardiolipin (1-18:1, 2-16:1, 3-16:1, 4-16:1) + 1-acylglycerophosphocholine (16:1) | cytoplasm | - | TAZ1 [YPR140W] | -
MLCL (2-16:1, 3-16:1, 4-16:1):PC (1-18:0, 2-18:1) acyltransferase, mitochondrial membrane | monolysocardiolipin (2-16:1, 3-16:1, 4-16:1) + phosphatidylcholine (1-18:0, 2-18:1) ⇌ cardiolipin (1-18:1, 2-16:1, 3-16:1, 4-16:1) + 1-acylglycerophosphocholine (18:0) | cytoplasm | - | TAZ1 [YPR140W] | -
MLCL (1-18:1, 2-16:1, 4-16:1):PC (1-16:0, 2-16:1) acyltransferase, mitochondrial membrane | monolysocardiolipin (1-18:1, 2-16:1, 4-16:1) + phosphatidylcholine (1-16:0, 2-16:1) ⇌ cardiolipin (1-18:1, 2-16:1, 3-16:1, 4-16:1) + 1-acylglycerophosphocholine (16:0) | cytoplasm | - | TAZ1 [YPR140W] | -
MLCL (1-18:1, 2-16:1, 4-16:1):PC (1-16:1, 2-16:1) acyltransferase, mitochondrial membrane | monolysocardiolipin (1-18:1, 2-16:1, 4-16:1) + phosphatidylcholine (1-16:1, 2-16:1) ⇌ cardiolipin (1-18:1, 2-16:1, 3-16:1, 4-16:1) + 1-acylglycerophosphocholine (16:1) | cytoplasm | - | TAZ1 [YPR140W] | -
MLCL (1-18:1, 2-16:1, 4-16:1):PC (1-18:0, 2-16:1) acyltransferase, mitochondrial membrane | monolysocardiolipin (1-18:1, 2-16:1, 4-16:1) + phosphatidylcholine (1-18:0, 2-16:1) ⇌ cardiolipin (1-18:1, 2-16:1, 3-16:1, 4-16:1) + 1-acylglycerophosphocholine (18:0) | cytoplasm | - | TAZ1 [YPR140W] | -
MLCL (1-18:1, 2-16:1, 4-16:1):PC (1-18:1, 2-16:1) acyltransferase, mitochondrial membrane | monolysocardiolipin (1-18:1, 2-16:1, 4-16:1) + phosphatidylcholine (1-18:1, 2-16:1) ⇌ cardiolipin (1-18:1, 2-16:1, 3-16:1, 4-16:1) + 1-acylglycerophosphocholine (18:1) | cytoplasm | - | TAZ1 [YPR140W] | -
MLCL (2-16:1, 3-18:0, 4-16:1):PC (1-18:1, 2-16:1) acyltransferase, mitochondrial membrane | monolysocardiolipin (2-16:1, 3-18:0, 4-16:1) + phosphatidylcholine (1-18:1, 2-16:1) ⇌ cardiolipin (1-16:1, 2-16:1, 3-18:0, 4-16:1) + 1-acylglycerophosphocholine (18:1) | cytoplasm | - | TAZ1 [YPR140W] | -
MLCL (2-16:1, 3-18:0, 4-16:1):PC (1-16:0, 2-16:1) acyltransferase, mitochondrial membrane | monolysocardiolipin (2-16:1, 3-18:0, 4-16:1) + phosphatidylcholine (1-16:0, 2-16:1) ⇌ cardiolipin (1-16:1, 2-16:1, 3-18:0, 4-16:1) + 1-acylglycerophosphocholine (16:0) | cytoplasm | - | TAZ1 [YPR140W] | -
MLCL (2-16:1, 3-18:0, 4-16:1):PC (1-16:1, 2-16:1) acyltransferase, mitochondrial membrane | monolysocardiolipin (2-16:1, 3-18:0, 4-16:1) + phosphatidylcholine (1-16:1, 2-16:1) ⇌ cardiolipin (1-16:1, 2-16:1, 3-18:0, 4-16:1) + 1-acylglycerophosphocholine (16:1) | cytoplasm | - | TAZ1 [YPR140W] | -
MLCL (2-16:1, 3-18:0, 4-16:1):PC (1-18:0, 2-16:1) acyltransferase, mitochondrial membrane | monolysocardiolipin (2-16:1, 3-18:0, 4-16:1) + phosphatidylcholine (1-18:0, 2-16:1) ⇌ cardiolipin (1-16:1, 2-16:1, 3-18:0, 4-16:1) + 1-acylglycerophosphocholine (18:0) | cytoplasm | - | TAZ1 [YPR140W] | -
MLCL (2-16:1, 3-18:0, 4-16:1):PC (1-18:0, 2-18:1) acyltransferase, mitochondrial membrane | monolysocardiolipin (2-16:1, 3-18:0, 4-16:1) + phosphatidylcholine (1-18:0, 2-18:1) ⇌ cardiolipin (1-18:1, 2-16:1, 3-18:0, 4-16:1) + 1-acylglycerophosphocholine (18:0) | cytoplasm | - | TAZ1 [YPR140W] | -
MLCL (2-16:1, 3-18:0, 4-16:1):PC (1-16:0, 2-18:1) acyltransferase, mitochondrial membrane | monolysocardiolipin (2-16:1, 3-18:0, 4-16:1) + phosphatidylcholine (1-16:0, 2-18:1) ⇌ cardiolipin (1-18:1, 2-16:1, 3-18:0, 4-16:1) + 1-acylglycerophosphocholine (16:0) | cytoplasm | - | TAZ1 [YPR140W] | -
MLCL (2-16:1, 3-18:0, 4-16:1):PC (1-16:1, 2-18:1) acyltransferase, mitochondrial membrane | monolysocardiolipin (2-16:1, 3-18:0, 4-16:1) + phosphatidylcholine (1-16:1, 2-18:1) ⇌ cardiolipin (1-18:1, 2-16:1, 3-18:0, 4-16:1) + 1-acylglycerophosphocholine (16:1) | cytoplasm | - | TAZ1 [YPR140W] | -
MLCL (2-16:1, 3-18:0, 4-16:1):PC (1-18:1, 2-18:1) acyltransferase, mitochondrial membrane | monolysocardiolipin (2-16:1, 3-18:0, 4-16:1) + phosphatidylcholine (1-18:1, 2-18:1) ⇌ cardiolipin (1-18:1, 2-16:1, 3-18:0, 4-16:1) + 1-acylglycerophosphocholine (18:1) | cytoplasm | - | TAZ1 [YPR140W] | -
MLCL (2-16:1, 3-18:1, 4-16:1):PC (1-18:1, 2-16:1) acyltransferase, mitochondrial membrane | monolysocardiolipin (2-16:1, 3-18:1, 4-16:1) + phosphatidylcholine (1-18:1, 2-16:1) ⇌ cardiolipin (1-16:1, 2-16:1, 3-18:1, 4-16:1) + 1-acylglycerophosphocholine (18:1) | cytoplasm | - | TAZ1 [YPR140W] | -
MLCL (2-16:1, 3-18:1, 4-16:1):PC (1-16:0, 2-16:1) acyltransferase, mitochondrial membrane | monolysocardiolipin (2-16:1, 3-18:1, 4-16:1) + phosphatidylcholine (1-16:0, 2-16:1) ⇌ cardiolipin (1-16:1, 2-16:1, 3-18:1, 4-16:1) + 1-acylglycerophosphocholine (16:0) | cytoplasm | - | TAZ1 [YPR140W] | -
MLCL (2-16:1, 3-18:1, 4-16:1):PC (1-16:1, 2-16:1) acyltransferase, mitochondrial membrane | monolysocardiolipin (2-16:1, 3-18:1, 4-16:1) + phosphatidylcholine (1-16:1, 2-16:1) ⇌ cardiolipin (1-16:1, 2-16:1, 3-18:1, 4-16:1) + 1-acylglycerophosphocholine (16:1) | cytoplasm | - | TAZ1 [YPR140W] | -
MLCL (2-16:1, 3-18:1, 4-16:1):PC (1-18:0, 2-16:1) acyltransferase, mitochondrial membrane | monolysocardiolipin (2-16:1, 3-18:1, 4-16:1) + phosphatidylcholine (1-18:0, 2-16:1) ⇌ cardiolipin (1-16:1, 2-16:1, 3-18:1, 4-16:1) + 1-acylglycerophosphocholine (18:0) | cytoplasm | - | TAZ1 [YPR140W] | -
MLCL (1-16:1, 2-16:1, 4-16:1):PC (1-16:0, 2-18:1) acyltransferase, mitochondrial membrane | monolysocardiolipin (1-16:1, 2-16:1, 4-16:1) + phosphatidylcholine (1-16:0, 2-18:1) ⇌ cardiolipin (1-16:1, 2-16:1, 3-18:1, 4-16:1) + 1-acylglycerophosphocholine (16:0) | cytoplasm | - | TAZ1 [YPR140W] | -
MLCL (1-16:1, 2-16:1, 4-16:1):PC (1-16:1, 2-18:1) acyltransferase, mitochondrial membrane | monolysocardiolipin (1-16:1, 2-16:1, 4-16:1) + phosphatidylcholine (1-16:1, 2-18:1) ⇌ cardiolipin (1-16:1, 2-16:1, 3-18:1, 4-16:1) + 1-acylglycerophosphocholine (16:1) | cytoplasm | - | TAZ1 [YPR140W] | -
MLCL (1-16:1, 2-16:1, 4-16:1):PC (1-18:0, 2-18:1) acyltransferase, mitochondrial membrane | monolysocardiolipin (1-16:1, 2-16:1, 4-16:1) + phosphatidylcholine (1-18:0, 2-18:1) ⇌ cardiolipin (1-16:1, 2-16:1, 3-18:1, 4-16:1) + 1-acylglycerophosphocholine (18:0) | cytoplasm | - | TAZ1 [YPR140W] | -
MLCL (1-16:1, 2-16:1, 4-16:1):PC (1-18:1, 2-18:1) acyltransferase, mitochondrial membrane | monolysocardiolipin (1-16:1, 2-16:1, 4-16:1) + phosphatidylcholine (1-18:1, 2-18:1) ⇌ cardiolipin (1-16:1, 2-16:1, 3-18:1, 4-16:1) + 1-acylglycerophosphocholine (18:1) | cytoplasm | - | TAZ1 [YPR140W] | -
MLCL (2-16:1, 3-18:1, 4-16:1):PC (1-18:1, 2-18:1) acyltransferase, mitochondrial membrane | monolysocardiolipin (2-16:1, 3-18:1, 4-16:1) + phosphatidylcholine (1-18:1, 2-18:1) ⇌ cardiolipin (1-18:1, 2-16:1, 3-18:1, 4-16:1) + 1-acylglycerophosphocholine (18:1) | cytoplasm | - | TAZ1 [YPR140W] | -
MLCL (2-16:1, 3-18:1, 4-16:1):PC (1-16:0, 2-18:1) acyltransferase, mitochondrial membrane | monolysocardiolipin (2-16:1, 3-18:1, 4-16:1) + phosphatidylcholine (1-16:0, 2-18:1) ⇌ cardiolipin (1-18:1, 2-16:1, 3-18:1, 4-16:1) + 1-acylglycerophosphocholine (16:0) | cytoplasm | - | TAZ1 [YPR140W] | -
MLCL (2-16:1, 3-18:1, 4-16:1):PC (1-16:1, 2-18:1) acyltransferase, mitochondrial membrane | monolysocardiolipin (2-16:1, 3-18:1, 4-16:1) + phosphatidylcholine (1-16:1, 2-18:1) ⇌ cardiolipin (1-18:1, 2-16:1, 3-18:1, 4-16:1) + 1-acylglycerophosphocholine (16:1) | cytoplasm | - | TAZ1 [YPR140W] | -
MLCL (2-16:1, 3-18:1, 4-16:1):PC (1-18:0, 2-18:1) acyltransferase, mitochondrial membrane | monolysocardiolipin (2-16:1, 3-18:1, 4-16:1) + phosphatidylcholine (1-18:0, 2-18:1) ⇌ cardiolipin (1-18:1, 2-16:1, 3-18:1, 4-16:1) + 1-acylglycerophosphocholine (18:0) | cytoplasm | - | TAZ1 [YPR140W] | -
MLCL (1-18:1, 2-16:1, 4-16:1):PC (1-16:0, 2-18:1) acyltransferase, mitochondrial membrane | monolysocardiolipin (1-18:1, 2-16:1, 4-16:1) + phosphatidylcholine (1-16:0, 2-18:1) ⇌ cardiolipin (1-18:1, 2-16:1, 3-18:1, 4-16:1) + 1-acylglycerophosphocholine (16:0) | cytoplasm | - | TAZ1 [YPR140W] | -
MLCL (1-18:1, 2-16:1, 4-16:1):PC (1-16:1, 2-18:1) acyltransferase, mitochondrial membrane | monolysocardiolipin (1-18:1, 2-16:1, 4-16:1) + phosphatidylcholine (1-16:1, 2-18:1) ⇌ cardiolipin (1-18:1, 2-16:1, 3-18:1, 4-16:1) + 1-acylglycerophosphocholine (16:1) | cytoplasm | - | TAZ1 [YPR140W] | -
MLCL (1-18:1, 2-16:1, 4-16:1):PC (1-18:0, 2-18:1) acyltransferase, mitochondrial membrane | monolysocardiolipin (1-18:1, 2-16:1, 4-16:1) + phosphatidylcholine (1-18:0, 2-18:1) ⇌ cardiolipin (1-18:1, 2-16:1, 3-18:1, 4-16:1) + 1-acylglycerophosphocholine (18:0) | cytoplasm | - | TAZ1 [YPR140W] | -
MLCL (1-18:1, 2-16:1, 4-16:1):PC (1-18:1, 2-18:1) acyltransferase, mitochondrial membrane | monolysocardiolipin (1-18:1, 2-16:1, 4-16:1) + phosphatidylcholine (1-18:1, 2-18:1) ⇌ cardiolipin (1-18:1, 2-16:1, 3-18:1, 4-16:1) + 1-acylglycerophosphocholine (18:1) | cytoplasm | - | TAZ1 [YPR140W] | -
MLCL (2-16:1, 3-16:0, 4-18:1):PC (1-18:1, 2-16:1) acyltransferase, mitochondrial membrane | monolysocardiolipin (2-16:1, 3-16:0, 4-18:1) + phosphatidylcholine (1-18:1, 2-16:1) ⇌ cardiolipin (1-16:1, 2-16:1, 3-16:0, 4-18:1) + 1-acylglycerophosphocholine (18:1) | cytoplasm | - | TAZ1 [YPR140W] | -
MLCL (2-16:1, 3-16:0, 4-18:1):PC (1-16:0, 2-16:1) acyltransferase, mitochondrial membrane | monolysocardiolipin (2-16:1, 3-16:0, 4-18:1) + phosphatidylcholine (1-16:0, 2-16:1) ⇌ cardiolipin (1-16:1, 2-16:1, 3-16:0, 4-18:1) + 1-acylglycerophosphocholine (16:0) | cytoplasm | - | TAZ1 [YPR140W] | -
MLCL (2-16:1, 3-16:0, 4-18:1):PC (1-16:1, 2-16:1) acyltransferase, mitochondrial membrane | monolysocardiolipin (2-16:1, 3-16:0, 4-18:1) + phosphatidylcholine (1-16:1, 2-16:1) ⇌ cardiolipin (1-16:1, 2-16:1, 3-16:0, 4-18:1) + 1-acylglycerophosphocholine (16:1) | cytoplasm | - | TAZ1 [YPR140W] | -
MLCL (2-16:1, 3-16:0, 4-18:1):PC (1-18:0, 2-16:1) acyltransferase, mitochondrial membrane | monolysocardiolipin (2-16:1, 3-16:0, 4-18:1) + phosphatidylcholine (1-18:0, 2-16:1) ⇌ cardiolipin (1-16:1, 2-16:1, 3-16:0, 4-18:1) + 1-acylglycerophosphocholine (18:0) | cytoplasm | - | TAZ1 [YPR140W] | -
MLCL (2-16:1, 3-16:0, 4-18:1):PC (1-18:0, 2-18:1) acyltransferase, mitochondrial membrane | monolysocardiolipin (2-16:1, 3-16:0, 4-18:1) + phosphatidylcholine (1-18:0, 2-18:1) ⇌ cardiolipin (1-18:1, 2-16:1, 3-16:0, 4-18:1) + 1-acylglycerophosphocholine (18:0) | cytoplasm | - | TAZ1 [YPR140W] | -
MLCL (2-16:1, 3-16:0, 4-18:1):PC (1-16:0, 2-18:1) acyltransferase, mitochondrial membrane | monolysocardiolipin (2-16:1, 3-16:0, 4-18:1) + phosphatidylcholine (1-16:0, 2-18:1) ⇌ cardiolipin (1-18:1, 2-16:1, 3-16:0, 4-18:1) + 1-acylglycerophosphocholine (16:0) | cytoplasm | - | TAZ1 [YPR140W] | -
MLCL (2-16:1, 3-16:0, 4-18:1):PC (1-16:1, 2-18:1) acyltransferase, mitochondrial membrane | monolysocardiolipin (2-16:1, 3-16:0, 4-18:1) + phosphatidylcholine (1-16:1, 2-18:1) ⇌ cardiolipin (1-18:1, 2-16:1, 3-16:0, 4-18:1) + 1-acylglycerophosphocholine (16:1) | cytoplasm | - | TAZ1 [YPR140W] | -
MLCL (2-16:1, 3-16:0, 4-18:1):PC (1-18:1, 2-18:1) acyltransferase, mitochondrial membrane | monolysocardiolipin (2-16:1, 3-16:0, 4-18:1) + phosphatidylcholine (1-18:1, 2-18:1) ⇌ cardiolipin (1-18:1, 2-16:1, 3-16:0, 4-18:1) + 1-acylglycerophosphocholine (18:1) | cytoplasm | - | TAZ1 [YPR140W] | -
MLCL (2-16:1, 3-16:1, 4-18:1):PC (1-18:1, 2-18:1) acyltransferase, mitochondrial membrane | monolysocardiolipin (2-16:1, 3-16:1, 4-18:1) + phosphatidylcholine (1-18:1, 2-18:1) ⇌ cardiolipin (1-18:1, 2-16:1, 3-16:1, 4-18:1) + 1-acylglycerophosphocholine (18:1) | cytoplasm | - | TAZ1 [YPR140W] | -
MLCL (2-16:1, 3-16:1, 4-18:1):PC (1-16:0, 2-18:1) acyltransferase, mitochondrial membrane | monolysocardiolipin (2-16:1, 3-16:1, 4-18:1) + phosphatidylcholine (1-16:0, 2-18:1) ⇌ cardiolipin (1-18:1, 2-16:1, 3-16:1, 4-18:1) + 1-acylglycerophosphocholine (16:0) | cytoplasm | - | TAZ1 [YPR140W] | -
MLCL (2-16:1, 3-16:1, 4-18:1):PC (1-16:1, 2-18:1) acyltransferase, mitochondrial membrane | monolysocardiolipin (2-16:1, 3-16:1, 4-18:1) + phosphatidylcholine (1-16:1, 2-18:1) ⇌ cardiolipin (1-18:1, 2-16:1, 3-16:1, 4-18:1) + 1-acylglycerophosphocholine (16:1) | cytoplasm | - | TAZ1 [YPR140W] | -
MLCL (2-16:1, 3-16:1, 4-18:1):PC (1-18:0, 2-18:1) acyltransferase, mitochondrial membrane | monolysocardiolipin (2-16:1, 3-16:1, 4-18:1) + phosphatidylcholine (1-18:0, 2-18:1) ⇌ cardiolipin (1-18:1, 2-16:1, 3-16:1, 4-18:1) + 1-acylglycerophosphocholine (18:0) | cytoplasm | - | TAZ1 [YPR140W] | -
MLCL (1-18:1, 2-16:1, 4-18:1):PC (1-16:0, 2-16:1) acyltransferase, mitochondrial membrane | monolysocardiolipin (1-18:1, 2-16:1, 4-18:1) + phosphatidylcholine (1-16:0, 2-16:1) ⇌ cardiolipin (1-18:1, 2-16:1, 3-16:1, 4-18:1) + 1-acylglycerophosphocholine (16:0) | cytoplasm | - | TAZ1 [YPR140W] | -
MLCL (1-18:1, 2-16:1, 4-18:1):PC (1-16:1, 2-16:1) acyltransferase, mitochondrial membrane | monolysocardiolipin (1-18:1, 2-16:1, 4-18:1) + phosphatidylcholine (1-16:1, 2-16:1) ⇌ cardiolipin (1-18:1, 2-16:1, 3-16:1, 4-18:1) + 1-acylglycerophosphocholine (16:1) | cytoplasm | - | TAZ1 [YPR140W] | -

Subsystem: Glycerophospholipid metabolism